AGORA2 Fusobacterium gonidiaformans ATCC 25563: Glutathione metabolism
Organism: Fusobacterium gonidiaformans ATCC 25563
4 reactions and 5 genes.

1. (5-Glutamyl)-peptide:amino-acid 5-glutamyltransferase, EC 2.3.2.2
   L-3-Cyanoalanine + L-glutamate + proton ⇌ gamma-Glutamyl-beta-cyanoalanine + Water  (cytosol)
   Genes: 469615.3.peg.1429
   MetaNetX MNXR74185

2. (5-Glutamyl)-peptide:amino-acid 5-glutamyltransferase, EC 2.3.2.2
   L-3-Cyanoalanine + L-glutamate + 2 proton → gamma-Glutamyl-3-aminopropiononitrile + Carbon dioxide + Water  (cytosol)
   Genes: 469615.3.peg.1429
   MetaNetX MNXR79647

3. Alanyl Aminopeptidase (Cys-Gly), EC 3.4.11.1, 3.4.11.2, 3.4.11.23, 3.4.13.-, 3.4.13.18
   L-cysteinylglycine + Water → L-cysteine + Glycine  (cytosol)
   Genes: 469615.3.peg.1341 or 469615.3.peg.45 or 469615.3.peg.56 or 469615.3.peg.748
   Rhea 28786; KEGG R00899; MetaNetX MNXR95828

4. Gamma-glutamyltransferase, EC 2.3.2.2
   L-cysteinylglycine + L-glutamate → Reduced glutathione + Water  (cytosol)
   Genes: 469615.3.peg.1429
   MetaNetX MNXR31648

Genes: 469615.3.peg.1429, 469615.3.peg.1341, 469615.3.peg.45, 469615.3.peg.56, 469615.3.peg.748